Valine, leucine and isoleucine biosynthesis in Brachyspira pilosicoli (strain ATCC BAA-1826 / 95/1000)
Subsystem of Path2Models BMID000000140433, a genome-scale metabolic model of Brachyspira pilosicoli (strain ATCC BAA-1826 / 95/1000). It holds 25 reactions and 16 genes.
The model assigns no subsystems; reactions are grouped by the KEGG pathway of their KEGG reaction, so a group may be only a fragment of its pathway. Arrows are two-way because the pipeline did not curate directions.

reaction | equation | compartment | EC | gene rule | PMID
R03898 | H2O + citraconate(2-) ⇌ D-erythro-3-methylmalate(2-) | intracellular | 4.2.1.35 | leuD or leuC | -
(2R,3S)-3-methylmalate:NAD+ oxidoreductase | NADH(2-) + CO(2) + 2-oxobutanoate ⇌ D-erythro-3-methylmalate(2-) + NAD(+) | intracellular | 1.1.1.85, 1.1.1.n5 | leuB | -
L-leucine:NAD+ oxidoreductase (deaminating) | H(+) + NADH(2-) + NH4(+) + 4-methyl-2-oxopentanoate ⇌ L-leucine zwitterion + H2O + NAD(+) | intracellular | 1.4.1.9 | BP951000_RS08245 | -
L-Leucine:2-oxoglutarate aminotransferase | 4-methyl-2-oxopentanoate + L-glutamate ⇌ L-leucine zwitterion + 2-oxoglutarate | intracellular | 2.6.1.42, 2.6.1.6, 2.6.1.67 | BP951000_RS08245 | -
L-Valine:2-oxoglutarate aminotransferase | 3-methyl-2-oxobutanoate + L-glutamate ⇌ L-valine zwitterion + 2-oxoglutarate | intracellular | 2.6.1.42, 2.6.1.6 | BP951000_RS08245 | -
L-Isoleucine:2-oxoglutarate aminotransferase | 2-oxoglutarate + L-isoleucine zwitterion ⇌ (S)-3-methyl-2-oxovalerate + L-glutamate | intracellular | 2.6.1.42, 2.6.1.67 | BP951000_RS08245 | -
(R)-2,3-Dihydroxy-3-methylpentanoate hydro-lyase | H2O + (S)-3-methyl-2-oxovalerate ⇌ (2R,3R)-2,3-dihydroxy-3-methylpentanoate | intracellular | 4.2.1.9 | ilvD or MetaCyc_GHZ5_505_MONOMER | -
(R)-2,3-Dihydroxy-3-methylpentanoate:NADP+ oxidoreductase (isomerizing) | H(+) + (R)-3-hydroxy-3-methyl-2-oxopentanoate + NADPH ⇌ (2R,3R)-2,3-dihydroxy-3-methylpentanoate + NADP(+) | intracellular | 1.1.1.86 | ilvC | -
(R)-2,3-Dihydroxy-3-methylbutanoate:NADP+ oxidoreductase (isomerizing) | H(+) + 3-hydroxy-3-methyl-2-oxobutanoate + NADPH ⇌ NADP(+) + 2,3-dihydroxy-3-methylbutanoate | intracellular | 1.1.1.86 | ilvC | -
2,3-Dihydroxy-3-methylbutanoate hydro-lyase | 2,3-dihydroxy-3-methylbutanoate ⇌ H2O + 3-methyl-2-oxobutanoate | intracellular | 4.2.1.9 | ilvD or MetaCyc_GHZ5_505_MONOMER | -
acetyl-CoA:3-methyl-2-oxobutanoate C-acetyltransferase (thioester-hydrolysing, carboxymethyl-forming) | H2O + acetyl-CoA(4-) + 3-methyl-2-oxobutanoate ⇌ H(+) + CoA + (2S)-2-isopropylmalate(2-) | intracellular | 2.3.3.13, 4.1.3.12 | BP951000_RS00920 or MetaCyc_GHZ5_186_MONOMER | -
2-Isopropylmalate hydro-lyase | (2S)-2-isopropylmalate(2-) ⇌ 2-isopropylmaleate(2-) + H2O | intracellular | 4.2.1.33 | leuD or leuC or MetaCyc_GHZ5_184_MONOMER or MetaCyc_GHZ5_185_MONOMER | -
3-Isopropylmalate hydro-lyase | (2R,3S)-3-isopropylmalate(2-) ⇌ 2-isopropylmaleate(2-) + H2O | intracellular | 4.2.1.33 | leuD or leuC or MetaCyc_GHZ5_184_MONOMER or MetaCyc_GHZ5_185_MONOMER | -
L-Valine:NAD+ oxidoreductase(deaminating) | H(+) + NADH(2-) + NH4(+) + 3-methyl-2-oxobutanoate ⇌ L-valine zwitterion + H2O + NAD(+) | intracellular | 1.4.1.23, 1.4.1.9 | BP951000_RS08245 | -
3-Isopropylmalate:NAD+ oxidoreductase | H(+) + NADH(2-) + (2S)-2-isopropyl-3-oxosuccinate(2-) ⇌ NAD(+) + (2R,3S)-3-isopropylmalate(2-) | intracellular | 1.1.1.85 | leuB | -
L-Isoleucine:NAD+ oxidoreductase(deaminating) | H2O + L-isoleucine zwitterion + NAD(+) ⇌ H(+) + NADH(2-) + NH4(+) + (S)-3-methyl-2-oxovalerate | intracellular | 1.4.1.9 | BP951000_RS08245 | -
L-threonine ammonia-lyase (2-oxobutanoate-forming) | NH4(+) + 2-oxobutanoate ⇌ L-threonine zwitterion | intracellular | 4.3.1.19 | MetaCyc_GHZ5_451_MONOMER or MetaCyc_GHZ5_452_MONOMER | -
L-Valine:pyruvate aminotransferase | 3-methyl-2-oxobutanoate + L-alanine zwitterion ⇌ L-valine zwitterion + pyruvate | intracellular | 2.6.1.66 | BP951000_RS08245 | -
pyruvate:2-oxobutanoate acetaldehydetransferase (decarboxylating) | H(+) + 2-oxobutanoate + pyruvate ⇌ (S)-2-hydroxy-2-ethyl-3-oxobutanoate + CO(2) | intracellular | 2.2.1.6, 4.1.3.18 | ilvN or ilvB or MetaCyc_GHZ5_189_MONOMER | -
(S)-2-Aceto-2-hydroxybutanoate:NADP+ oxidoreductase (isomerizing) | (S)-2-hydroxy-2-ethyl-3-oxobutanoate ⇌ (R)-3-hydroxy-3-methyl-2-oxopentanoate | intracellular | 1.1.1.86, 5.4.99.3 | ilvC | -
pyruvate:pyruvate acetaldehydetransferase (decarboxylating) | H(+) + 2 pyruvate ⇌ CO(2) + 2-acetyllactate | intracellular | 2.2.1.6, 4.1.3.18 | ilvN or ilvB or MetaCyc_GHZ5_189_MONOMER | -
2-Acetolactate methylmutase | 3-hydroxy-3-methyl-2-oxobutanoate ⇌ 2-acetyllactate | intracellular | 1.1.1.86, 5.4.99.3 | ilvC | -
R01652 | H(+) + (2S)-2-isopropyl-3-oxosuccinate(2-) ⇌ CO(2) + 4-methyl-2-oxopentanoate | intracellular | 1.1.1.85 | leuB | -
R07399 | H2O + acetyl-CoA(4-) + pyruvate ⇌ H(+) + CoA + D-citramalate(2-) | intracellular | 2.3.1.182 | MetaCyc_GHZ5_186_MONOMER | -
(R)-2-Methylmalate hydro-lyase | H2O + citraconate(2-) ⇌ D-citramalate(2-) | intracellular | 4.2.1.35 | leuD or leuC or MetaCyc_GHZ5_185_MONOMER | -

Genes: BP951000_RS08245, leuD, leuC, leuB, ilvC, MetaCyc_GHZ5_184_MONOMER, MetaCyc_GHZ5_185_MONOMER, BP951000_RS00920, MetaCyc_GHZ5_186_MONOMER, ilvD, MetaCyc_GHZ5_505_MONOMER, ilvN, ilvB, MetaCyc_GHZ5_189_MONOMER, MetaCyc_GHZ5_451_MONOMER, MetaCyc_GHZ5_452_MONOMER